Pathway: Aminobenzoate degradation - Tardiphaga sp. vice154
KEGG pathway tarv00627
Organism: Tardiphaga sp. vice154 (Prokaryotes > Bacteria > Alphaproteobacteria > Tardiphaga)
The steps and any description are KEGG's general ones. This genome's genes are matched to them by orthology.
Only part of this genome's gene assignments is listed here.
Class: Metabolism > Xenobiotics biodegradation and metabolism

Reactions:
* Benzonitrile => Benzamide. Benzonitrile + H2O <=> Benzamide (R05596, EC 4.2.1.84). Catalysed by nitrile hydratase subunit alpha: nthA (FIU28_19220); nitrile hydratase subunit beta: nthB (FIU28_19215).
* Benzamide => Benzoate. Benzamide + H2O <=> Benzoate + Ammonia (R05590, EC 3.5.1.4). Catalysed by amidase: FIU28_06740.
* 2-Pyrone-4,6-dicarboxylate => (1E)-4-Oxobut-1-ene-1,2,4-tricarboxylate. 2-Pyrone-4,6-dicarboxylate + H2O <=> (1E)-4-Oxobut-1-ene-1,2,4-tricarboxylate (R04277, EC 3.1.1.57). Catalysed by 2-pyrone-4,6-dicarboxylate lactonase: FIU28_11755.
